A KEGG organism pathway
Organism: Acinetobacter baumannii TCDC-AB0715 (Prokaryotes > Bacteria > other Gammaproteobacteria > Acinetobacter)
Derived from the reference map by orthology, which does not show that the pathway is active here.

## Reaction sequence 1
1. Malonyl-[acyl-carrier protein] => Malonyl-[acp] methyl ester. S-Adenosyl-L-methionine + Malonyl-[acyl-carrier protein] <=> S-Adenosyl-L-homocysteine + Malonyl-[acp] methyl ester (R09543, EC 2.1.1.197). Catalysed by malonyl-CoA O-methyltransferase: ABTW07_0797.
2. Malonyl-[acp] methyl ester => 3-Ketoglutaryl-[acp] methyl ester. Malonyl-[acp] methyl ester + Malonyl-[acyl-carrier protein] <=> 3-Ketoglutaryl-[acp] methyl ester + CO2 + Acyl-carrier protein (R10115, EC 2.3.1.179, 2.3.1.41). Catalysed by 3-oxoacyl-[acyl-carrier-protein] synthase I: ABTW07_0560, ABTW07_0844, ABTW07_0113; 3-oxoacyl-[acyl-carrier-protein] synthase II: ABTW07_0563.
3. 3-Ketoglutaryl-[acp] methyl ester => 3-Hydroxyglutaryl-[acp] methyl ester. 3-Ketoglutaryl-[acp] methyl ester + NADPH + H+ <=> 3-Hydroxyglutaryl-[acp] methyl ester + NADP+ (R10116, EC 1.1.1.100). Catalysed by 3-oxoacyl-[acyl-carrier protein] reductase: ABTW07_2182, ABTW07_1613, ABTW07_0562, ABTW07_2453, fabG (ABTW07_0807), ABTW07_2155.
4. 3-Hydroxyglutaryl-[acp] methyl ester => Enoylglutaryl-[acp] methyl ester. 3-Hydroxyglutaryl-[acp] methyl ester <=> Enoylglutaryl-[acp] methyl ester + H2O (R10117, EC 4.2.1.59). Catalysed by 3-hydroxyacyl-[acyl-carrier-protein] dehydratase: fabZ (ABTW07_2295).
5. Enoylglutaryl-[acp] methyl ester => Glutaryl-[acp] methyl ester. Enoylglutaryl-[acp] methyl ester + NADPH + H+ <=> Glutaryl-[acp] methyl ester + NADP+ (R10118, EC 1.3.1.10). Catalysed by enoyl-[acyl-carrier protein] reductase I: ABTW07_0572.
6. Glutaryl-[acp] methyl ester => 3-Ketopimeloyl-[acp] methyl ester. Glutaryl-[acp] methyl ester + Malonyl-[acyl-carrier protein] <=> 3-Ketopimeloyl-[acp] methyl ester + CO2 + Acyl-carrier protein (R10119, EC 2.3.1.179, 2.3.1.41). Catalysed by 3-oxoacyl-[acyl-carrier-protein] synthase I: ABTW07_0560, ABTW07_0844, ABTW07_0113; 3-oxoacyl-[acyl-carrier-protein] synthase II: ABTW07_0563.
7. 3-Ketopimeloyl-[acp] methyl ester => 3-Hydroxypimeloyl-[acp] methyl ester. 3-Ketopimeloyl-[acp] methyl ester + NADPH + H+ <=> 3-Hydroxypimeloyl-[acp] methyl ester + NADP+ (R10120, EC 1.1.1.100). Catalysed by 3-oxoacyl-[acyl-carrier protein] reductase: ABTW07_2182, ABTW07_1613, ABTW07_0562, ABTW07_2453, fabG, ABTW07_2155.
8. 3-Hydroxypimeloyl-[acp] methyl ester => Enoylpimeloyl-[acp] methyl ester. 3-Hydroxypimeloyl-[acp] methyl ester <=> Enoylpimeloyl-[acp] methyl ester + H2O (R10121, EC 4.2.1.59). Catalysed by 3-hydroxyacyl-[acyl-carrier-protein] dehydratase: fabZ.
9. Enoylpimeloyl-[acp] methyl ester => Pimeloyl-[acyl-carrier protein] methyl ester. Enoylpimeloyl-[acp] methyl ester + NADPH + H+ <=> Pimeloyl-[acyl-carrier protein] methyl ester + NADP+ (R10122, EC 1.3.1.10). Catalysed by enoyl-[acyl-carrier protein] reductase I: ABTW07_0572.
10. Pimeloyl-[acyl-carrier protein] methyl ester => Pimeloyl-[acyl-carrier protein]. Pimeloyl-[acyl-carrier protein] methyl ester + H2O <=> Pimeloyl-[acyl-carrier protein] + Methanol (R09725, EC 3.1.1.85). Catalysed by pimeloyl-[acyl-carrier protein] methyl ester esterase: ABTW07_0794.

## Reaction sequence 2
1. Pimeloyl-[acyl-carrier protein] => 8-Amino-7-oxononanoate. Pimeloyl-[acyl-carrier protein] + L-Alanine <=> 8-Amino-7-oxononanoate + Acyl-carrier protein + CO2 (R10124, EC 2.3.1.47). Catalysed by 8-amino-7-oxononanoate synthase: ABTW07_0796.
2. New starting compound: Pimeloyl-CoA => 8-Amino-7-oxononanoate. Pimeloyl-CoA + L-Alanine <=> 8-Amino-7-oxononanoate + CoA + CO2 (R03210, EC 2.3.1.47). Catalysed by 8-amino-7-oxononanoate synthase: ABTW07_0796.
3. 8-Amino-7-oxononanoate => 7,8-Diaminononanoate. S-Adenosyl-L-methionine + 8-Amino-7-oxononanoate <=> S-Adenosyl-4-methylthio-2-oxobutanoate + 7,8-Diaminononanoate (R03231, EC 2.6.1.62). Catalysed by adenosylmethionine---8-amino-7-oxononanoate aminotransferase: ABTW07_0795.
4. 7,8-Diaminononanoate => Dethiobiotin. ATP + 7,8-Diaminononanoate + CO2 <=> ADP + Orthophosphate + Dethiobiotin (R03182, EC 6.3.3.3). Catalysed by dethiobiotin synthetase: ABTW07_0798.
5. Dethiobiotin => Biotin. Dethiobiotin + Sulfur donor + 2 S-Adenosyl-L-methionine + 2 e- + 2 H+ <=> Biotin + 2 L-Methionine + 2 5'-Deoxyadenosine (R01078, EC 2.8.1.6). Catalysed by biotin synthase: bioB (ABTW07_1743), bioB (ABTW07_1231).

## Further reactions
8-Amino-7-(carboxyamino)nonanoate => Dethiobiotin. 8-Amino-7-(carboxyamino)nonanoate + ATP <=> Dethiobiotin + ADP + Orthophosphate (R12934, EC 6.3.3.3). Catalysed by dethiobiotin synthetase: ABTW07_0798.
Biotin => Biotinyl-5'-AMP. ATP + Biotin <=> Diphosphate + Biotinyl-5'-AMP (R01074, EC 6.3.4.15). Catalysed by BirA family transcriptional regulator, biotin operon repressor / biotin---[acetyl-CoA-carboxylase] ligase: ABTW07_0784.
Biotinyl-5'-AMP => Holo-[carboxylase]. Biotinyl-5'-AMP + Apo-[carboxylase] <=> AMP + Holo-[carboxylase] (R05145, EC 6.3.4.15). Catalysed by BirA family transcriptional regulator, biotin operon repressor / biotin---[acetyl-CoA-carboxylase] ligase: ABTW07_0784.

The pathway described above: Biotin metabolism - Acinetobacter baumannii TCDC-AB0715
KEGG pathway abd00780
Class: Metabolism > Metabolism of cofactors and vitamins

## Modules complete in this genome
Biotin biosynthesis, pimeloyl-ACP/CoA => biotin (M00123)
Pimeloyl-ACP biosynthesis, BioC-BioH pathway, malonyl-ACP => pimeloyl-ACP (M00572)
